SRR9206234.asm1 (Gibbons-Lab/2021_microbiome_course_data): Redox Metabolism
Organism: an organism or community that the file does not name
5 reactions and 5 genes.
The model file names no subsystems; reactions are grouped by the subsystem or pathway that their identifiers have in BiGG, VMH, KEGG or MetaCyc, so a group may be only a fragment of its pathway.

reaction | equation | compartment | EC | gene rule | PMID
Aldehyde dehydrogenase  formaldehyde  NAD | Formaldehyde + H2O + NAD+ → Formate + 2 H+ + NADH | cytosol | 1.2.1.46 | k141_60_79 | -
CYTBD2 | 2 H+ [cytosol] + Menaquinol 8 [cytosol] + 0.5 O2 [cytosol] → H2O [cytosol] + 2 H+ [extracellular space] + Menaquinone 8 [cytosol] | several | - | k141_71_11 | -
Nitronate Monooxygenase | Ethanolamine + Reduced FMN + O2 → Acetaldehyde + FMN C17H19N4O9P + Nitrite + 6 H+ | cytosol | - | k141_48_109 | -
CMCBTFL | Carboxymycobactin T (R=8 carbon, final carbon is carboxyl group) [cytosol] + Iron (Fe3+) [extracellular space] → Iron(III) chelated carboxymycobactin T (R=8 carbon, final carbon is carboxyl group) [cytosol] | several | - | k141_92_139 and k141_92_140 | -
CMCBTFU | Iron(III) chelated carboxymycobactin T (R=8 carbon, final carbon is carboxyl group) → Carboxymycobactin T (R=8 carbon, final carbon is carboxyl group) + Iron (Fe3+) + H+ | cytosol | - | k141_92_139 and k141_92_140 | -

Genes: k141_60_79, k141_92_139, k141_92_140, k141_71_11, k141_48_109